AAA041L13 (celawson87/reverseEcology): Pyruvate metabolism
Organism: an organism or community that the file does not name
3 reactions and 4 genes.
The model file names no subsystems; reactions are grouped by the subsystem or pathway that their identifiers have in BiGG, VMH, KEGG or MetaCyc, so a group may be only a fragment of its pathway.

- H2O + (R)-S-Lactoylglutathione → GSH + H+ + D-Lactate in the cytosol. S-(2-Hydroxyacyl)glutathione hydrolase (EC 3.1.2.6), encoded by AAA041L13_CDS_1911.
- NADP + L-Malate → NADPH + CO2 + Pyruvate in the cytosol. (S)-Malate:NADP+ oxidoreductase(oxaloacetate-decarboxylating) (EC 1.1.1.40), encoded by AAA041L13_CDS_2916 or AAA041L13_CDS_2717.
- Phosphate + Oxaloacetate + 2 H+ ⇌ H2O + CO2 + Phosphoenolpyruvate in the cytosol. Orthophosphate:oxaloacetate carboxyl-lyase (phosphorylating) (EC 4.1.1.31), encoded by AAA041L13_CDS_1948.

Genes: AAA041L13_CDS_1911, AAA041L13_CDS_2916, AAA041L13_CDS_2717, AAA041L13_CDS_1948